S54_minglc_871_04-11-2021 (andreas-wagner-uzh/community-assembly-2022): Nicotinate and nicotinamide metabolism
Organism: an organism or community that the file does not name
7 reactions.
The model file names no subsystems; reactions are grouped by the subsystem or pathway that their identifiers have in BiGG, VMH, KEGG or MetaCyc, so a group may be only a fragment of its pathway.

reaction | equation | compartment | EC | gene rule | PMID
R02323: Nicotinamide ribonucleotide phosphohydrolase | H2O + H+ + Nicotinamide ribonucleotide → Phosphate + N-Ribosylnicotinamide | cytosol | - | - | -
R00189: Deamino-NAD+:ammonia ligase (AMP-forming) | ATP + NH3 + dnad → NAD + PPi + AMP | cytosol | - | - | -
R07407: L-aspartate:NADP+ oxidoreductase (deaminating) | NADP + L-Aspartate → NADPH + H+ + iasp | cytosol | - | - | -
R03004: Deamino-NAD+ nucleotidohydrolase | H2O + dnad → AMP + Nicotinate ribonucleotide | cytosol | - | - | -
R01724: Nicotinate D-ribonucleotide:pyrophosphate phosphoribosyltransferase | PPi + Nicotinate ribonucleotide ⇌ H+ + PRPP + Niacin | cytosol | - | - | -
R01720: nicotinate:NADP+ 6-oxidoreductase (hydroxylating) | H2O + NADP + Niacin → NADPH + H+ + 6-Hydroxynicotinate | cytosol | - | - | -
R07221: 6-hydroxynicotinate:O2 oxidoreductase | H2O + O2 + 6-Hydroxynicotinate → H2O2 + 2,6-Dihydroxynicotinate | cytosol | - | - | -